agita_genomic (mishakula-group/Dechloromonas_agitata_GSM): ethanol degradation I
Organism: an organism or community that the file does not name
16 reactions and 2 genes.

1. ethanol:NAD+ oxidoreductase (ALCD2ir), EC 1.1.1.1
   NAD-c0 + Ethanol-c0 ⇌ H+-c0 + NADH-c0 + Acetaldehyde-c0  (cytosol)
   Genes: NZ_KI912532_1_1578478_1579611

2. retinol:NAD+ oxidoreductase (RDH1), EC 1.1.1.1
   NAD-c0 + Retinol-c0 ⇌ H+-c0 + NADH-c0 + Retinal-c0  (cytosol)
   Genes: NZ_KI912532_1_1578478_1579611

3. Propane-1,3-diol:NAD+ 1-oxidoreductase (ALCD3), EC 1.1.1.202
   H+-c0 + NADH-c0 + Propanal-c0 ⇌ NAD-c0 + Optal-c0  (cytosol)
   Genes: NZ_KI912532_1_1578478_1579611

4. Glycerol:NAD+ oxidoreductase (ALCD19), EC 1.1.1.21, 1.1.1.139
   NAD-c0 + Glycerol-c0 → H+-c0 + NADH-c0 + D-Glyceraldehyde-c0  (cytosol)
   Genes: NZ_KI912532_1_1578478_1579611 or NZ_KI912532_1_2258826_2259962 Closed in the default model.

5. Phenylethylalcohol:NAD+ oxidoreductase (ALCD25xi), EC 1.1.1.1
   NAD-c0 + 2-phenylethanol-c0 ⇌ H+-c0 + NADH-c0 + alpha-Tolualdehyde-c0  (cytosol)
   Genes: NZ_KI912532_1_1578478_1579611

6. 4-Hydroxyphenylethanol:NAD+ oxidoreductase (rxn02996_c0), EC 1.1.1.1
   NAD-c0 + Tyrosol ⇌ H+-c0 + NADH-c0 + 4-Hydroxyphenylacetaldehyde-c0  (cytosol)
   Genes: NZ_KI912532_1_1578478_1579611

7. rxn03282 (rxn03282_c0), EC 1.1.1.1
   NAD-c0 + 5beta-Cholestane-3alpha,7alpha,26-triol ⇌ H+-c0 + NADH-c0 + 3alpha,7alpha-Dihydroxy-5beta-cholestan-26-al  (cytosol)
   Genes: NZ_KI912532_1_1578478_1579611

8. 3,4-dihydroxyphenylethyleneglycol:NAD+ oxidoreductase (34DHOXPEGOX), EC 1.1.1.1
   NAD-c0 + 3,4-Dihydroxyphenylethyleneglycol-c0 ⇌ H+-c0 + NADH-c0 + 3,4-Dihydroxymandelaldehyde-c0  (cytosol)
   Genes: NZ_KI912532_1_1578478_1579611

9. 3-Methylbutanol:NAD(P) oxidoreductase (rxn03955_c0), EC 1.1.1.1
   NAD-c0 + Isoamyl alcohol-c0 ⇌ H+-c0 + NADH-c0 + 3-Methylbutanal-c0  (cytosol)
   Genes: NZ_KI912532_1_1578478_1579611

10. 1-hydroxymethylnaphthalene:NAD+ oxidoreductase (rxn04726_c0), EC 1.1.1.1
   NAD-c0 + 1-Naphthalenemethanol ⇌ H+-c0 + NADH-c0 + 1-Naphthaldehyde  (cytosol)
   Genes: NZ_KI912532_1_1578478_1579611

11. (2-naphthyl)methanol:NAD+ oxidoreductase (rxn04736_c0), EC 1.1.1.1
   NAD-c0 + (2-Naphthyl)methanol ⇌ H+-c0 + NADH-c0 + 2-Naphthaldehyde  (cytosol)
   Genes: NZ_KI912532_1_1578478_1579611

12. alcophosphamide:NAD+ oxidoreductase (rxn11809_c0), EC 1.1.1.1
   H+-c0 + NADH-c0 + Aldophosphamide ⇌ NAD-c0 + Alcophosphamide  (cytosol)
   Genes: NZ_KI912532_1_1578478_1579611

13. 2-phenyl-1,3-propanediol monocarbamate:NAD+ oxidoreductase (rxn11834_c0), EC 1.1.1.1
   NAD-c0 + 2-Phenyl-1,3-propanediol monocarbamate ⇌ H+-c0 + NADH-c0 + 3-Carbamoyl-2-phenylpropionaldehyde  (cytosol)
   Genes: NZ_KI912532_1_1578478_1579611

14. 4-hydroxy-5-phenyltetrahydro-1,3-oxazin-2-one:NAD+ oxidoreductase (rxn11838_c0), EC 1.1.1.1
   NAD-c0 + 4-Hydroxy-5-phenyltetrahydro-1,3-oxazin-2-one ⇌ H+-c0 + NADH-c0 + 5-Phenyl-1,3-oxazinane-2,4-dione  (cytosol)
   Genes: NZ_KI912532_1_1578478_1579611

15. trans-3-Chloro-2-propene-1-ol:NAD+ oxidoreductase (rxn14054_c0), EC 1.1.1.1
   NAD-c0 + trans-3-Chloro-2-propene-1-ol ⇌ H+-c0 + NADH-c0 + 3-Chloroallyl aldehyde  (cytosol)
   Genes: NZ_KI912532_1_1578478_1579611

16. cis-3-Chloro-2-propene-1-ol:NAD+ oxidoreductase (rxn14089_c0), EC 1.1.1.1
   NAD-c0 + cis-3-Chloro-2-propene-1-ol ⇌ H+-c0 + NADH-c0 + cis-3-Chloroallyl aldehyde  (cytosol)
   Genes: NZ_KI912532_1_1578478_1579611